Cell Envelope Biosynthesis in an organism or community that the file does not name
Subsystem of SRR9222136.asm1 (Gibbons-Lab/2021_microbiome_course_data), a genome-scale metabolic model of an organism or community that the file does not name. It holds 45 reactions and 29 genes.
The model file names no subsystems; reactions are grouped by the subsystem or pathway that their identifiers have in BiGG, VMH, KEGG or MetaCyc, so a group may be only a fragment of its pathway.

- (R)-3-Hydroxyoctanoyl-[acyl-carrier protein] => H2O + Trans-Oct-2-enoyl-[acyl-carrier protein] in the cytosol. 3-hydroxyacyl-[acyl-carrier-protein] dehydratase (n-C8:0) (EC 2.3.1.-, 2.3.1.85, 2.3.1.86, 4.2.1.58, 4.2.1.59, 4.2.1.61), encoded by k141_60_116.
- H+ + NADH + Trans-Oct-2-enoyl-[acyl-carrier protein] => NAD+ + Octanoyl-ACP (n-C8:0ACP) in the cytosol. Enoyl-[acyl-carrier-protein] reductase (NADH) (n-C8:0) (EC 2.3.1.-), encoded by k141_47_5.
- H2O + Octanoyl-ACP (n-C8:0ACP) => Acyl carrier protein + H+ + Octanoate (n-C8:0) in the cytosol. Fatty-acyl-ACP hydrolase (EC 3.1.2.21), no gene assigned.
- Acyl carrier protein + ATP + Tetradecenoate (n-C14:1) => AMP + Diphosphate + Cis-tetradec-7-enoyl-[acyl-carrier protein] (n-C14:1) in the cytosol. Acyl-[acyl-carrier-protein] synthetase  (n-C14:1) (EC 6.2.1.20), encoded by k141_31_87 or k141_49_20 or (k141_31_87 and k141_49_20).
- Acyl carrier protein + ATP + Hexadecenoate (n-C16:1) => AMP + Cis-hexadec-9-enoyl-[acyl-carrier protein] (n-C16:1) + Diphosphate in the cytosol. Acyl-[acyl-carrier-protein] synthetase  (n-C16:1), encoded by k141_31_87 or k141_49_20 or (k141_31_87 and k141_49_20).
- Acyl carrier protein + ATP + Dodecanoate (n-C12:0) => AMP + Dodecanoyl-ACP (n-C12:0ACP) + Diphosphate in the cytosol. Acyl-[acyl-carrier-protein] synthetase  (n-C12:0) (EC 6.2.1.), encoded by k141_31_87 or k141_49_20 or (k141_31_87 and k141_49_20).
- Acyl carrier protein + ATP + Octanoate (n-C8:0) => AMP + Octanoyl-ACP (n-C8:0ACP) + Diphosphate in the cytosol. Acyl-[acyl-carrier-protein] synthetase  (n-C8:0) (EC 6.2.1.), encoded by k141_31_87 or k141_49_20 or (k141_31_87 and k141_49_20).
- 2 D-Alanine + ATP <=> ADP + D-Alanyl-D-alanine + H+ + Phosphate in the cytosol. D-alanine-D-alanine ligase (reversible) (EC 6.3.2.4), encoded by k141_34_52.
- D-Alanyl-D-alanine + ATP + UDP-N-acetylmuramoyl-L-alanyl-D-gamma-glutamyl-meso-2,6-diaminopimelate => ADP + H+ + Phosphate + UDP-N-acetylmuramoyl-L-alanyl-D-glutamyl-meso-2,6-diaminopimeloyl-D-alanyl-D-alanine in the cytosol. UDP-N-acetylmuramoyl-L-alanyl-D-glutamyl-meso-2,6-diaminopimeloyl-D-alanyl-D-alanine synthetase (EC 6.3.2.10), encoded by k141_59_213 or k141_59_231.
- Undecaprenyl phosphate + UDP-N-acetylmuramoyl-L-alanyl-D-glutamyl-meso-2,6-diaminopimeloyl-D-alanyl-D-alanine => Undecaprenyl-diphospho-N-acetylmuramoyl-L-alanyl-D-glutamyl-meso-2,6-diaminopimeloyl-D-alanyl-D-alanine + UMP in the cytosol. Phospho-N-acetylmuramoyl-pentapeptide-transferase (meso-2,6-diaminopimelate) (EC 2.7.8.13), encoded by k141_65_81.
- UDP-N-acetyl-D-glucosamine + Undecaprenyl-diphospho-N-acetylmuramoyl-L-alanyl-D-glutamyl-meso-2,6-diaminopimeloyl-D-alanyl-D-alanine => H+ + Undecaprenyl-diphospho-N-acetylmuramoyl-(N-acetylglucosamine)-L-ala-D-glu-meso-2,6-diaminopimeloyl-D-ala-D-ala + UDP in the cytosol. UDP-N-acetylglucosamine-N-acetylmuramyl-(pentapeptide)pyrophosphoryl-undecaprenol N-acetylglucosamine transferase (EC 2.4.1.227), encoded by k141_65_84.
- ATP [cytosol] + CoA [cytosol] + Decanoate (n-C10:0) [periplasm] + H+ [periplasm] => AMP [cytosol] + Decanoyl-CoA (n-C10:0CoA) [cytosol] + H+ [cytosol] + Diphosphate [cytosol]. Fatty-acid-CoA ligase (decanoate transport via vectoral Co-A coupling), encoded by k141_31_34 or k141_49_20 or k141_77_186.
- Decanoyl-CoA (n-C10:0CoA) + H2O => CoA + Decanoate (n-C10:0) + H+ in the cytosol. Fatty-acid-CoA thioesterase (decanoate) (EC 3.1.2.2), no gene assigned.
- ATP [cytosol] + CoA [cytosol] + Dodecanoate (n-C12:0) [periplasm] + H+ [periplasm] => AMP [cytosol] + Dodecanoyl-CoA (n-C12:0CoA) [cytosol] + H+ [cytosol] + Diphosphate [cytosol]. Fatty-acid-CoA ligase (dodecanoate transport via vectoral Co-A coupling), encoded by k141_31_34 or k141_49_20 or k141_77_186.
- Dodecanoyl-CoA (n-C12:0CoA) + H2O => CoA + Dodecanoate (n-C12:0) + H+ in the cytosol. Fatty-acid-CoA thioesterase (dodecanoate) (EC 3.1.2.2), no gene assigned.
- ATP [cytosol] + CoA [cytosol] + H+ [periplasm] + Tetradecanoate (n-C14:0) [periplasm] => AMP [cytosol] + H+ [cytosol] + Diphosphate [cytosol] + Tetradecanoyl-CoA (n-C14:0CoA) [cytosol]. Fatty-acid-CoA ligase (tetradecanoate transport via vectoral Co-A coupling), encoded by k141_31_34 or k141_49_20 or k141_77_186.
- H2O + Tetradecanoyl-CoA (n-C14:0CoA) => CoA + H+ + Tetradecanoate (n-C14:0) in the cytosol. Fatty-acid-CoA thioesterase (tetradecanoate) (EC 3.1.2.2), no gene assigned.
- ATP [cytosol] + CoA [cytosol] + H+ [periplasm] + Tetradecenoate (n-C14:1) [periplasm] => AMP [cytosol] + H+ [cytosol] + Diphosphate [cytosol] + Tetradecenoyl-CoA (n-C14:1CoA) [cytosol]. Fatty-acid-CoA ligase (tetradecenoate transport via vectoral Co-A coupling), encoded by k141_31_34 or k141_49_20 or k141_77_186.
- H2O + Tetradecenoyl-CoA (n-C14:1CoA) => CoA + H+ + Tetradecenoate (n-C14:1) in the cytosol. Fatty-acid-CoA thioesterase (tetradecenoate), no gene assigned.
- ATP [cytosol] + CoA [cytosol] + H+ [periplasm] + Hexadecanoate (n-C16:0) [periplasm] => AMP [cytosol] + H+ [cytosol] + Palmitoyl-CoA (n-C16:0CoA) [cytosol] + Diphosphate [cytosol]. Fatty-acid-CoA ligase (hexadecanoate transport via vectoral Co-A coupling), encoded by k141_31_34 or k141_49_20 or k141_77_186.
- H2O + Palmitoyl-CoA (n-C16:0CoA) => CoA + H+ + Hexadecanoate (n-C16:0) in the cytosol. Fatty-acid-CoA thioesterase (hexadecanoate) (EC 3.1.2.2, 3.1.2.22), no gene assigned.
- ATP [cytosol] + CoA [cytosol] + H+ [periplasm] + Hexadecenoate (n-C16:1) [periplasm] => AMP [cytosol] + H+ [cytosol] + Hexadecenoyl-CoA (n-C16:1CoA) [cytosol] + Diphosphate [cytosol]. Fatty-acid-CoA ligase (hexadecenoate transport via vectoral Co-A coupling), encoded by k141_31_34 or k141_49_20 or k141_77_186.
- H2O + Hexadecenoyl-CoA (n-C16:1CoA) => CoA + H+ + Hexadecenoate (n-C16:1) in the cytosol. Fatty-acid-CoA thioesterase (hexadecenoate), no gene assigned.
- ATP [cytosol] + CoA [cytosol] + H+ [periplasm] + Octadecanoate (n-C18:0) [periplasm] => AMP [cytosol] + H+ [cytosol] + Diphosphate [cytosol] + Stearoyl-CoA (n-C18:0CoA) [cytosol]. Fatty-acid-CoA ligase (octadecanoate transport via vectoral Co-A coupling), encoded by k141_31_34 or k141_49_20 or k141_77_186.
- H2O + Stearoyl-CoA (n-C18:0CoA) => CoA + H+ + Octadecanoate (n-C18:0) in the cytosol. Fatty-acid-CoA thioesterase (octadecanoate) (EC 3.1.2.2), no gene assigned.
- ATP [cytosol] + CoA [cytosol] + H+ [periplasm] + Octadecenoate (n-C18:1) [periplasm] => AMP [cytosol] + H+ [cytosol] + Octadecenoyl-CoA (n-C18:1CoA) [cytosol] + Diphosphate [cytosol]. Fatty-acid-CoA ligase (octadecenoate transport via vectoral Co-A coupling), encoded by k141_31_34 or k141_49_20 or k141_77_186.
- H2O + Octadecenoyl-CoA (n-C18:1CoA) => CoA + H+ + Octadecenoate (n-C18:1) in the cytosol. Fatty-acid-CoA thioesterase (octadecenoate), no gene assigned.
- ATP [cytosol] + CoA [cytosol] + H+ [periplasm] + Hexanoate (n-C6:0) [periplasm] => AMP [cytosol] + H+ [cytosol] + Hexanoyl-CoA (n-C6:0CoA) [cytosol] + Diphosphate [cytosol]. Fatty-acid-CoA ligase (hexanoate transport via vectoral Co-A coupling), encoded by k141_31_34 or k141_49_20 or k141_77_186.
- H2O + Hexanoyl-CoA (n-C6:0CoA) => CoA + H+ + Hexanoate (n-C6:0) in the cytosol. Fatty-acid-CoA thioesterase (hexanoate), no gene assigned.
- ATP [cytosol] + CoA [cytosol] + H+ [periplasm] + Octanoate (n-C8:0) [periplasm] => AMP [cytosol] + H+ [cytosol] + Octanoyl-CoA (n-C8:0CoA) [cytosol] + Diphosphate [cytosol]. Fatty-acid-CoA ligase (octanoate transport via vectoral Co-A coupling), encoded by k141_31_34 or k141_49_20 or k141_77_186.
- Acetyl-CoA + D-Glucosamine 1-phosphate => N-Acetyl-D-glucosamine 1-phosphate + CoA + H+ in the cytosol. Glucosamine-1-phosphate N-acetyltransferase (EC 2.3.1.157, 2.3.1.4), encoded by k141_13_45 or k141_13_9 or k141_77_218 or k141_80_86.
- N-Acetyl-D-glucosamine 1-phosphate + H+ + UTP => Diphosphate + UDP-N-acetyl-D-glucosamine in the cytosol. UDP-N-acetylglucosamine diphosphorylase (EC 2.7.7.23), encoded by k141_13_45 or k141_13_9 or k141_77_218 or k141_80_86.
- Phosphoenolpyruvate + UDP-N-acetyl-D-glucosamine => Phosphate + UDP-N-acetyl-3-O-(1-carboxyvinyl)-D-glucosamine in the cytosol. UDP-N-acetylglucosamine 1-carboxyvinyltransferase (EC 2.5.1.7), encoded by k141_49_69.
- H+ + NADPH + UDP-N-acetyl-3-O-(1-carboxyvinyl)-D-glucosamine => NADP+ + UDP-N-acetylmuramate in the cytosol. UDP-N-acetylenolpyruvoylglucosamine reductase (EC 1.3.1.98), encoded by k141_73_199.
- L-Alanine + ATP + UDP-N-acetylmuramate => ADP + H+ + Phosphate + UDP-N-acetylmuramoyl-L-alanine in the cytosol. UDP-N-acetylmuramoyl-L-alanine synthetase (EC 6.3.2.8), encoded by k141_65_85.
- ATP + D-Glutamate + UDP-N-acetylmuramoyl-L-alanine => ADP + H+ + Phosphate + UDP-N-acetylmuramoyl-L-alanyl-D-glutamate in the cytosol. UDP-N-acetylmuramoyl-L-alanyl-D-glutamate synthetase (EC 6.3.2.9), encoded by k141_65_82.
- Meso-2,6-Diaminoheptanedioate + ATP + UDP-N-acetylmuramoyl-L-alanyl-D-glutamate => ADP + H+ + Phosphate + UDP-N-acetylmuramoyl-L-alanyl-D-gamma-glutamyl-meso-2,6-diaminopimelate in the cytosol. UDP-N-acetylmuramoyl-L-alanyl-D-glutamyl-meso-2,6-diaminopimelate synthetase (EC 6.3.2.13), encoded by k141_65_80.
- D-Glucose 1-phosphate + H+ + UTP => Diphosphate + UDPglucose in the cytosol. UTP-glucose-1-phosphate uridylyltransferase (irreversible) (EC 2.7.7.64, 2.7.7.9), encoded by k141_44_189 or k141_70_37.
- D-Glutamate <=> L-Glutamate in the cytosol. Glutamate racemase (EC 5.1.1.3), encoded by k141_44_284.
- GDP + H+ + D-Mannose 1-phosphate => GDP-D-mannose + Phosphate in the cytosol. Mannose-1-phosphate guanylyltransferase (GDP) (EC 2.7.7.22), encoded by k141_22_91 or k141_70_37.
- H2O + 1D-myo-Inositol 1-phosphate => Myo-Inositol + Phosphate in the cytosol. Myo-inositol 1-phosphatase (EC 3.1.3.25), encoded by k141_34_37 or k141_73_505.
- D-Glucosamine 1-phosphate <=> D-Glucosamine 6-phosphate in the cytosol. Phosphoglucosamine mutase (EC 5.4.2.10), encoded by k141_40_74 or k141_60_105.
- H2O + Undecaprenyl diphosphate => H+ + Phosphate + Undecaprenyl phosphate in the cytosol. Undecaprenyl-diphosphatase, encoded by k141_77_34.
- H2O + Undecaprenyl diphosphate => H+ + Phosphate + Undecaprenyl phosphate in the extracellular space. Undecaprenyl-diphosphatase (periplasm), encoded by k141_77_34.
- D-Fructose 6-phosphate + L-Glutamine => D-Glucosamine 6-phosphate + L-Glutamate in the cytosol. Glutamine-fructose-6-phosphate transaminase (EC 2.6.1.16), no gene assigned.

Genes: k141_60_116, k141_31_87, k141_49_20, k141_34_52, k141_47_5, k141_31_34, k141_77_186, k141_13_45, k141_13_9, k141_77_218, k141_80_86, k141_44_189, k141_70_37, k141_44_284, k141_22_91, k141_34_37, k141_73_505, k141_65_81, k141_40_74, k141_60_105, k141_65_80, k141_49_69, k141_65_84, k141_65_82, k141_65_85, k141_73_199, k141_77_34, k141_59_213, k141_59_231